# Aminoacyl-tRNA biosynthesis - Brachyspira hyodysenteriae B204
KEGG pathway bhyb00970
Organism: Brachyspira hyodysenteriae B204 (Prokaryotes > Bacteria > Spirochaetota > Brachyspira)
The steps and any description are KEGG's general ones. This genome's genes are matched to them by orthology.
Only part of this genome's gene assignments is listed here.
Class: Genetic Information Processing > Translation

[Reactions]
- L-Tyrosine => L-Tyrosyl-tRNA(Tyr). ATP + L-Tyrosine + tRNA(Tyr) <=> AMP + Diphosphate + L-Tyrosyl-tRNA(Tyr) (R02918, EC 6.1.1.1). Catalysed by tyrosyl-tRNA synthetase: tyrS (B204_000031).
- L-Asparaginyl-tRNA(Asn) => L-Aspartyl-tRNA(Asn). L-Asparaginyl-tRNA(Asn) + L-Glutamate + Orthophosphate + ADP <=> L-Aspartyl-tRNA(Asn) + L-Glutamine + ATP + H2O (R04212, EC 6.3.5.6). Catalysed by aspartyl-tRNA(Asn)/glutamyl-tRNA(Gln) amidotransferase subunit B: gatB (B204_001468); aspartyl-tRNA(Asn)/glutamyl-tRNA(Gln) amidotransferase subunit C: gatC (B204_000596).
- L-Cysteine => L-Cysteinyl-tRNA(Cys). ATP + L-Cysteine + tRNA(Cys) <=> AMP + Diphosphate + L-Cysteinyl-tRNA(Cys) (R03650, EC 6.1.1.16). Catalysed by cysteinyl-tRNA synthetase: cysS (B204_001318).
- L-Glutamate => L-Glutamyl-tRNA(Gln). ATP + L-Glutamate + tRNA(Gln) <=> AMP + Diphosphate + L-Glutamyl-tRNA(Gln) (R03651, EC 6.1.1.24). Catalysed by nondiscriminating glutamyl-tRNA synthetase: gltX (B204_000498).
- Glutaminyl-tRNA => L-Glutamyl-tRNA(Gln). Glutaminyl-tRNA + L-Glutamate + Orthophosphate + ADP <=> L-Glutamyl-tRNA(Gln) + L-Glutamine + ATP + H2O (R03905, EC 6.3.5.7). Catalysed by aspartyl-tRNA(Asn)/glutamyl-tRNA(Gln) amidotransferase subunit B: gatB; aspartyl-tRNA(Asn)/glutamyl-tRNA(Gln) amidotransferase subunit C: gatC.
- Glycine => Glycyl-tRNA(Gly). ATP + Glycine + tRNA(Gly) <=> AMP + Diphosphate + Glycyl-tRNA(Gly) (R03654, EC 6.1.1.14). Catalysed by glycyl-tRNA synthetase alpha chain: B204_000964; glycyl-tRNA synthetase beta chain: glyS (B204_001078).
- L-Histidine => L-Histidyl-tRNA(His). ATP + L-Histidine + tRNA(His) <=> AMP + Diphosphate + L-Histidyl-tRNA(His) (R03655, EC 6.1.1.21). Catalysed by histidyl-tRNA synthetase: hisS (B204_000230).
- L-Isoleucine => L-Isoleucyl-tRNA(Ile). ATP + L-Isoleucine + tRNA(Ile) <=> AMP + Diphosphate + L-Isoleucyl-tRNA(Ile) (R03656, EC 6.1.1.5). Catalysed by isoleucyl-tRNA synthetase: ileS (B204_001128).
- L-Leucine => L-Leucyl-tRNA. ATP + L-Leucine + tRNA(Leu) <=> AMP + Diphosphate + L-Leucyl-tRNA (R03657, EC 6.1.1.4). Catalysed by leucyl-tRNA synthetase: leuS (B204_002038).
- L-Lysine => L-Lysyl-tRNA. ATP + L-Lysine + tRNA(Lys) <=> AMP + Diphosphate + L-Lysyl-tRNA (R03658, EC 6.1.1.6). Catalysed by lysyl-tRNA synthetase, class II: lysS (B204_000934).
- L-Methionyl-tRNA + 10-Formyltetrahydrofolate <=> Tetrahydrofolate + N-Formylmethionyl-tRNA (R03940, EC 2.1.2.9). Catalysed by methionyl-tRNA formyltransferase: fmt (B204_000190).
- L-Phenylalanine => L-Phenylalanyl-tRNA(Phe). ATP + L-Phenylalanine + tRNA(Phe) <=> AMP + Diphosphate + L-Phenylalanyl-tRNA(Phe) (R03660, EC 6.1.1.20). Catalysed by phenylalanyl-tRNA synthetase alpha chain: pheS (B204_002533); phenylalanyl-tRNA synthetase beta chain: pheT (B204_002534).
- L-Serine => L-Seryl-tRNA(Ser). ATP + L-Serine + tRNA(Ser) <=> AMP + Diphosphate + L-Seryl-tRNA(Ser) (R03662, EC 6.1.1.11). Catalysed by seryl-tRNA synthetase: serS (B204_001405).
- L-Threonine => L-Threonyl-tRNA(Thr). ATP + L-Threonine + tRNA(Thr) <=> AMP + Diphosphate + L-Threonyl-tRNA(Thr) (R03663, EC 6.1.1.3). Catalysed by threonyl-tRNA synthetase: thrS (B204_000550).
- L-Tryptophan => L-Tryptophanyl-tRNA(Trp). ATP + L-Tryptophan + tRNA(Trp) <=> AMP + Diphosphate + L-Tryptophanyl-tRNA(Trp) (R03664, EC 6.1.1.2). Catalysed by tryptophanyl-tRNA synthetase: trpS (B204_000228).
- L-Aspartate => L-Aspartyl-tRNA(Asp). tRNA(Asp) + L-Aspartate + ATP <=> L-Aspartyl-tRNA(Asp) + Diphosphate + AMP (R05577, EC 6.1.1.12). Catalysed by aspartyl-tRNA synthetase: aspS (B204_001586).
- L-Glutamate => L-Glutamyl-tRNA(Glu). tRNA(Glu) + L-Glutamate + ATP <=> L-Glutamyl-tRNA(Glu) + Diphosphate + AMP (R05578, EC 6.1.1.24). Catalysed by nondiscriminating glutamyl-tRNA synthetase: gltX.
- L-Serine => L-Seryl-tRNA(Sec). ATP + L-Serine + tRNA(Sec) <=> AMP + Diphosphate + L-Seryl-tRNA(Sec) (R08218, EC 6.1.1.11). Catalysed by seryl-tRNA synthetase: serS.
- L-Seryl-tRNA(Sec) => L-Selenocysteinyl-tRNA(Sec). L-Seryl-tRNA(Sec) + Selenophosphoric acid <=> L-Selenocysteinyl-tRNA(Sec) + Orthophosphate (R08219, EC 2.9.1.1). Catalysed by L-seryl-tRNA(Ser) seleniumtransferase: selA (B204_000142).

[Other genes on the map]
- B204_000765: tRNA-Tyr [K14236]
